Metabolic pathways - Anaerolinea thermophila (part 3 of 5)
KEGG pathway atm01100
Organism: Anaerolinea thermophila (Prokaryotes > Bacteria > Chloroflexota > Anaerolinea)
The steps and any description are KEGG's general ones. This genome's genes are matched to them by orthology.

Trehalose biosynthesis, D-glucose-1P => trehalose (module M00565, partly present):
Step 1: D-Glucose 1-phosphate <=> ADP-glucose. ATP + D-Glucose 1-phosphate <=> Diphosphate + ADP-glucose (R00948, EC 2.7.7.27). Catalysed by glucose-1-phosphate adenylyltransferase: glgC (ANT_28990).
Step 2: ADP-glucose <=> Amylose. ADP-glucose + Amylose <=> ADP + Amylose (R02421, EC 2.4.1.21). Catalysed by starch synthase: glgA (ANT_21040).
Step 3: Amylose <=> Starch. Reaction R02110. No gene is listed for this step.
Step 4: Starch <=> Maltodextrin. Starch + n H2O <=> (n+1) Maltodextrin (R11261, EC 3.2.1.68). Catalysed by isoamylase: glgX (ANT_05210).
Step 5: Maltodextrin <=> 1-alpha-D-[(1->4)-alpha-D-Glucosyl](n-1)-alpha-D-glucopyranoside. Reaction R01824. No gene is listed for this step.
Step 6: 1-alpha-D-[(1->4)-alpha-D-Glucosyl](n-1)-alpha-D-glucopyranoside <=> alpha,alpha-Trehalose. Reaction R11256. No gene is listed for this step.

Lipoic acid biosynthesis, plants and bacteria, octanoyl-ACP => dihydrolipoyl-E2/H (module M00881, partly present):
Step 1: Octanoyl-[acp] <=> [Lipoyl-carrier protein E2]-N6-octanoyl-L-lysine. Reaction R12427. No gene is listed for this step.
Step 2: [Lipoyl-carrier protein E2]-N6-octanoyl-L-lysine <=> Enzyme N6-(dihydrolipoyl)lysine. [Lipoyl-carrier protein E2]-N6-octanoyl-L-lysine + [Fe-S] cluster scaffold protein carrying a [4Fe-4S]2+ cluster + 2 S-Adenosyl-L-methionine + 2 Reduced [2Fe-2S] ferredoxin + 8 H+ <=> Enzyme N6-(dihydrolipoyl)lysine + [Fe-S] cluster scaffold protein + 2 Hydrogen sulfide + 4 Fe2+ + 2 L-Methionine + 2 5'-Deoxyadenosine + 2 Oxidized [2Fe-2S] ferredoxin (R12423, EC 2.8.1.8). Catalysed by lipoyl synthase: lipA (ANT_25960).
Step 3: From the substrate of step 1: Octanoyl-[acp] <=> [Glycine cleavage system H]-N6-octanoyl-L-lysine. Octanoyl-[acp] + Glycine cleavage system H <=> [Glycine cleavage system H]-N6-octanoyl-L-lysine + Acyl-carrier protein (R12428, EC 2.3.1.181). Catalysed by lipoyl(octanoyl) transferase: ANT_10920.
Step 4: [Glycine cleavage system H]-N6-octanoyl-L-lysine <=> Dihydrolipoylprotein. [Glycine cleavage system H]-N6-octanoyl-L-lysine + [Fe-S] cluster scaffold protein carrying a [4Fe-4S]2+ cluster + 2 S-Adenosyl-L-methionine + 2 Reduced [2Fe-2S] ferredoxin + 8 H+ <=> Dihydrolipoylprotein + [Fe-S] cluster scaffold protein + 2 Hydrogen sulfide + 4 Fe2+ + 2 L-Methionine + 2 5'-Deoxyadenosine + 2 Oxidized [2Fe-2S] ferredoxin (R12424, EC 2.8.1.8). Catalysed by lipoyl synthase: lipA.

Guanine ribonucleotide degradation, GMP => Urate (module M00959, partly present):
Step 1: GMP <=> Guanosine. GMP + H2O <=> Guanosine + Orthophosphate (R01227, EC 3.1.3.5). Catalysed by 5'/3'-nucleotidase: surE.
Step 2: Guanosine <=> Guanine. Guanosine + Orthophosphate <=> Guanine + alpha-D-Ribose 1-phosphate (R02147, EC 2.4.2.1). Catalysed by purine-nucleoside phosphorylase: punA; purine-nucleoside/S-methyl-5'-thioadenosine phosphorylase / adenosine deaminase: ANT_18460.
Step 3: Guanine <=> Xanthine. Reaction R01676. No gene is listed for this step.
Step 4: Xanthine <=> Urate. Reaction R02103 (ANT_14800), as in step 7 of module M00958.

GDP-DDmanHep biosynthesis, sedoheptulose-7P => GDP-DDmanHep (module M01028, partly present):
Step 1: Sedoheptulose 7-phosphate <=> D-glycero-alpha-D-manno-Heptose 7-phosphate (R09769, EC 5.3.1.28). Catalysed by D-sedoheptulose 7-phosphate isomerase: ANT_15770.
Step 2: D-glycero-alpha-D-manno-Heptose 7-phosphate <=> D-glycero-alpha-D-manno-Heptose 1,7-bisphosphate. D-glycero-alpha-D-manno-Heptose 7-phosphate + ATP <=> D-glycero-alpha-D-manno-Heptose 1,7-bisphosphate + ADP (R09770, EC 2.7.1.168). Catalysed by D-glycero-alpha-D-manno-heptose-7-phosphate kinase: ANT_19990.
Step 3: D-glycero-alpha-D-manno-Heptose 1,7-bisphosphate <=> D-glycero-alpha-D-manno-Heptose 1-phosphate. D-glycero-alpha-D-manno-Heptose 1,7-bisphosphate + H2O <=> D-glycero-alpha-D-manno-Heptose 1-phosphate + Orthophosphate (R09771, EC 3.1.3.83). Catalysed by D-glycero-D-manno-heptose 1,7-bisphosphate phosphatase: gmhB (ANT_20000).
Step 4: D-glycero-alpha-D-manno-Heptose 1-phosphate <=> GDP-D-glycero-alpha-D-manno-heptose. Reaction R09772. No gene is listed for this step.

Serine biosynthesis, glycerate-3P => serine (module M00020, partly present):
Step 1: 3-Phospho-D-glycerate <=> 3-Phosphonooxypyruvate. 3-Phospho-D-glycerate + NAD+ <=> 3-Phosphonooxypyruvate + NADH + H+ (R01513, EC 1.1.1.95). Catalysed by D-3-phosphoglycerate dehydrogenase / 2-oxoglutarate reductase: serA (ANT_07000).
Step 2: 3-Phosphonooxypyruvate <=> O-Phospho-L-serine. O-Phospho-L-serine + 2-Oxoglutarate <=> 3-Phosphonooxypyruvate + L-Glutamate (R04173, EC 2.6.1.52). Catalysed by phosphoserine aminotransferase: serC (ANT_30620).
Step 3: O-Phospho-L-serine <=> L-Serine. Reaction R00582. No gene is listed for this step.

Methionine degradation (module M00035, partly present):
Step 1: L-Methionine <=> S-Adenosyl-L-methionine. Orthophosphate + Diphosphate + S-Adenosyl-L-methionine <=> ATP + L-Methionine + H2O (R00177, EC 2.5.1.6). Catalysed by S-adenosylmethionine synthetase: metK (ANT_28140).
Step 2: S-Adenosyl-L-methionine <=> S-Adenosyl-L-homocysteine. Reaction R04858. No gene is listed for this step.
Step 3: S-Adenosyl-L-homocysteine <=> L-Homocysteine. S-Adenosyl-L-homocysteine + H2O <=> Adenosine + L-Homocysteine (R00192, EC 3.13.2.1). Catalysed by adenosylhomocysteinase: ahcY (ANT_16170).
Step 4: L-Serine + L-Homocysteine <=> L-Cystathionine. Reaction R01290. No gene is listed for this step.

Polyamine biosynthesis, arginine => agmatine => putrescine => spermidine (module M00133, partly present):
Step 1: L-Arginine <=> Agmatine. Reaction R00566. No gene is listed for this step.
Step 2: Agmatine <=> Putrescine. Reaction R01157. No gene is listed for this step.
Step 3: New starting compound: S-Adenosyl-L-methionine <=> S-Adenosylmethioninamine. S-Adenosyl-L-methionine + H+ <=> S-Adenosylmethioninamine + CO2 (R00178, EC 4.1.1.50). Catalysed by S-adenosylmethionine decarboxylase: speH (ANT_12780).
Step 4: S-Adenosylmethioninamine + Putrescine <=> Spermidine. S-Adenosylmethioninamine + Putrescine <=> 5'-Methylthioadenosine + Spermidine (R01920, EC 2.5.1.16). Catalysed by spermidine synthase: speE (ANT_12760).

Propanoyl-CoA metabolism, propanoyl-CoA => succinyl-CoA (module M00741, partly present):
Step 1: Propanoyl-CoA <=> (S)-Methylmalonyl-CoA. Reaction R01859. No gene is listed for this step.
Step 2: (S)-Methylmalonyl-CoA <=> (R)-Methylmalonyl-CoA. (R)-Methylmalonyl-CoA <=> (S)-Methylmalonyl-CoA (R02765, EC 5.1.99.1). Catalysed by methylmalonyl-CoA/ethylmalonyl-CoA epimerase: ANT_02700.
Step 3: (R)-Methylmalonyl-CoA <=> Succinyl-CoA (R00833, EC 5.4.99.2). Catalysed by methylmalonyl-CoA mutase, N-terminal domain: ANT_02690; methylmalonyl-CoA mutase, C-terminal domain: ANT_12670.

Ceramide biosynthesis (module M00094, partly present):
Step 1: Palmitoyl-CoA + L-Serine <=> 3-Dehydrosphinganine. Palmitoyl-CoA + L-Serine <=> 3-Dehydrosphinganine + CoA + CO2 (R01281, EC 2.3.1.50). Catalysed by serine palmitoyltransferase: ANT_18040.
Step 2: 3-Dehydrosphinganine <=> Sphinganine. Sphinganine + NADP+ <=> 3-Dehydrosphinganine + NADPH + H+ (R02978, EC 1.1.1.102). Catalysed by 3-dehydrosphinganine reductase: ANT_15530.
Step 3: Sphinganine <=> Dihydroceramide. Reaction R06517. No gene is listed for this step.
Step 4: Dihydroceramide <=> N-Acylsphingosine. Reaction R06519. No gene is listed for this step.

Zeaxanthin biosynthesis, lycopene => beta-carotene => zeaxanthin (module M01045, partly present):
Step 1: Lycopene <=> gamma-Carotene (R05341, EC 5.5.1.19). Catalysed by lycopene beta-cyclase: ANT_14930.
Step 2: gamma-Carotene <=> beta-Carotene (R03824, EC 5.5.1.19). Catalysed by lycopene beta-cyclase: ANT_14930.
Step 3: beta-Carotene => beta-Cryptoxanthin. Reaction R07558. No gene is listed for this step.
Step 4: beta-Cryptoxanthin => Zeaxanthin. Reaction R07559. No gene is listed for this step.

Further reactions:
- Acetoacetyl-[acp] <=> (3R)-3-Hydroxybutanoyl-[acyl-carrier protein]. (3R)-3-Hydroxybutanoyl-[acyl-carrier protein] + NADP+ <=> Acetoacetyl-[acp] + NADPH + H+ (R04533, EC 1.1.1.100). Catalysed by 3-oxoacyl-[acyl-carrier protein] reductase: ANT_22510.
- But-2-enoyl-[acyl-carrier protein] <=> Butyryl-[acp]. Butyryl-[acp] + NADP+ <=> But-2-enoyl-[acyl-carrier protein] + NADPH + H+ (R04430, EC 1.3.1.104). Catalysed by enoyl-[acyl-carrier protein] reductase III: ANT_17280.
- 3-Oxohexanoyl-[acp] <=> (3R)-3-Hydroxyhexanoyl-[acyl-carrier protein]. (3R)-3-Hydroxyhexanoyl-[acyl-carrier protein] + NADP+ <=> 3-Oxohexanoyl-[acp] + NADPH + H+ (R04953, EC 1.1.1.100). Catalysed by 3-oxoacyl-[acyl-carrier protein] reductase: ANT_22510.
- trans-Hex-2-enoyl-[acp] <=> Hexanoyl-[acp]. Hexanoyl-[acp] + NADP+ <=> trans-Hex-2-enoyl-[acp] + NADPH + H+ (R04956, EC 1.3.1.104). Catalysed by enoyl-[acyl-carrier protein] reductase III: ANT_17280.
- 3-Oxooctanoyl-[acp] <=> (3R)-3-Hydroxyoctanoyl-[acyl-carrier protein]. (3R)-3-Hydroxyoctanoyl-[acyl-carrier protein] + NADP+ <=> 3-Oxooctanoyl-[acp] + NADPH + H+ (R04536, EC 1.1.1.100). Catalysed by 3-oxoacyl-[acyl-carrier protein] reductase: ANT_22510.
- trans-Oct-2-enoyl-[acp] <=> Octanoyl-[acp]. Octanoyl-[acp] + NADP+ <=> trans-Oct-2-enoyl-[acp] + NADPH + H+ (R04959, EC 1.3.1.104). Catalysed by enoyl-[acyl-carrier protein] reductase III: ANT_17280.
- 3-Oxodecanoyl-[acp] <=> (3R)-3-Hydroxydecanoyl-[acyl-carrier protein]. (3R)-3-Hydroxydecanoyl-[acyl-carrier protein] + NADP+ <=> 3-Oxodecanoyl-[acp] + NADPH (R04534, EC 1.1.1.100). Catalysed by 3-oxoacyl-[acyl-carrier protein] reductase: ANT_22510.
- trans-Dec-2-enoyl-[acp] <=> Decanoyl-[acp]. Decanoyl-[acp] + NADP+ <=> trans-Dec-2-enoyl-[acp] + NADPH + H+ (R04962, EC 1.3.1.104). Catalysed by enoyl-[acyl-carrier protein] reductase III: ANT_17280.
- 3-Oxododecanoyl-[acp] <=> (3R)-3-Hydroxydodecanoyl-[acyl-carrier protein]. (3R)-3-Hydroxydodecanoyl-[acyl-carrier protein] + NADP+ <=> 3-Oxododecanoyl-[acp] + NADPH + H+ (R04964, EC 1.1.1.100). Catalysed by 3-oxoacyl-[acyl-carrier protein] reductase: ANT_22510.
- trans-Dodec-2-enoyl-[acp] <=> Dodecanoyl-[acyl-carrier protein]. Dodecanoyl-[acyl-carrier protein] + NADP+ <=> trans-Dodec-2-enoyl-[acp] + NADPH + H+ (R04725, EC 1.3.1.104). Catalysed by enoyl-[acyl-carrier protein] reductase III: ANT_17280.
- 3-Oxotetradecanoyl-[acp] <=> (3R)-3-Hydroxytetradecanoyl-[acyl-carrier protein]. (3R)-3-Hydroxytetradecanoyl-[acyl-carrier protein] + NADP+ <=> 3-Oxotetradecanoyl-[acp] + NADPH + H+ (R04566, EC 1.1.1.100). Catalysed by 3-oxoacyl-[acyl-carrier protein] reductase: ANT_22510.
- trans-Tetradec-2-enoyl-[acp] <=> Tetradecanoyl-[acp]. Tetradecanoyl-[acp] + NADP+ <=> trans-Tetradec-2-enoyl-[acp] + NADPH + H+ (R04967, EC 1.3.1.104). Catalysed by enoyl-[acyl-carrier protein] reductase III: ANT_17280.
- 3-Oxohexadecanoyl-[acp] <=> (3R)-3-Hydroxypalmitoyl-[acyl-carrier protein]. (3R)-3-Hydroxypalmitoyl-[acyl-carrier protein] + NADP+ <=> 3-Oxohexadecanoyl-[acp] + NADPH + H+ (R04543, EC 1.1.1.100). Catalysed by 3-oxoacyl-[acyl-carrier protein] reductase: ANT_22510.
- trans-Hexadec-2-enoyl-[acp] <=> Hexadecanoyl-[acp]. Hexadecanoyl-[acp] + NADP+ <=> trans-Hexadec-2-enoyl-[acp] + NADPH + H+ (R04970, EC 1.3.1.104). Catalysed by enoyl-[acyl-carrier protein] reductase III: ANT_17280.
- 3-Oxohexanoyl-CoA <=> Butanoyl-CoA + Acetyl-CoA. Acetyl-CoA + Butanoyl-CoA <=> CoA + 3-Oxohexanoyl-CoA (R01177, EC 2.3.1.9). Catalysed by acetyl-CoA C-acetyltransferase: ANT_17310, ANT_28800.
- 7,9,12-Octaketide intermediate 3 <=> Octaketide bicyclic intermediate. 7,9,12-Octaketide intermediate 3 <=> Octaketide bicyclic intermediate + H2O (R09305, EC 4.-.-.-). Catalysed by cyclase: ANT_03110, ANT_04320.
- Acetaldehyde <=> Acetyl-CoA. Acetaldehyde + CoA + NAD+ <=> Acetyl-CoA + NADH + H+ (R00228, EC 1.2.1.10). Catalysed by acetaldehyde dehydrogenase (acetylating): eutE (ANT_07220).
- Homoisocitrate <=> 2-Oxoadipate. Homoisocitrate + NAD+ <=> 2-Oxoadipate + CO2 + NADH + H+ (R01934, EC 1.1.1.87). Catalysed by homoisocitrate dehydrogenase: ANT_08240.
- (2S)-Ethylmalonyl-CoA <=> (2R)-Ethylmalonyl-CoA (R09979, EC 5.1.99.1). Catalysed by methylmalonyl-CoA/ethylmalonyl-CoA epimerase: ANT_02700.
- 2-Oxoglutarate <=> L-Glutamate. L-Glutamate + NADP+ + H2O <=> 2-Oxoglutarate + Ammonia + NADPH + H+ (R00248, EC 1.4.1.13). Catalysed by glutamate synthase (NADPH) large chain: ANT_16260.
- D-Erythrose 4-phosphate + Glycerone phosphate <=> Sedoheptulose 1,7-bisphosphate. Sedoheptulose 1,7-bisphosphate <=> Glycerone phosphate + D-Erythrose 4-phosphate (R01829, EC 4.1.2.13). Catalysed by fructose-bisphosphate aldolase, class II: fba, ANT_24660.
- Dihydropteroate <=> Dihydrofolate. ATP + Dihydropteroate + L-Glutamate <=> ADP + Orthophosphate + Dihydrofolate (R02237, EC 6.3.2.12, 6.3.2.17). Catalysed by dihydrofolate synthase / folylpolyglutamate synthase: folC (ANT_15320).
- 5'-Methylthioadenosine <=> S-Methyl-5-thio-D-ribose 1-phosphate. 5'-Methylthioadenosine + Orthophosphate <=> Adenine + S-Methyl-5-thio-D-ribose 1-phosphate (R01402, EC 2.4.2.28). Catalysed by 5'-methylthioadenosine phosphorylase: mtaP (ANT_11390); purine-nucleoside/S-methyl-5'-thioadenosine phosphorylase / adenosine deaminase: ANT_18460.
- S-Methyl-5-thio-D-ribose 1-phosphate <=> S-Methyl-5-thio-D-ribulose 1-phosphate (R04420, EC 5.3.1.23). Catalysed by methylthioribose-1-phosphate isomerase: mtnA (ANT_16190).
- 1-(5'-Phosphoribosyl)-5-amino-4-(N-succinocarboxamide)-imidazole <=> 1-(5'-Phosphoribosyl)-5-amino-4-imidazolecarboxamide. 1-(5'-Phosphoribosyl)-5-amino-4-(N-succinocarboxamide)-imidazole <=> Fumarate + 1-(5'-Phosphoribosyl)-5-amino-4-imidazolecarboxamide (R04559, EC 4.3.2.2). Catalysed by adenylosuccinate lyase: purB.
- 1-(5'-Phosphoribosyl)-5-amino-4-imidazolecarboxamide <=> 1-(5'-Phosphoribosyl)-5-formamido-4-imidazolecarboxamide. 10-Formyltetrahydrofolate + 1-(5'-Phosphoribosyl)-5-amino-4-imidazolecarboxamide <=> Tetrahydrofolate + 1-(5'-Phosphoribosyl)-5-formamido-4-imidazolecarboxamide (R04560, EC 2.1.2.3). Catalysed by phosphoribosylaminoimidazolecarboxamide formyltransferase / IMP cyclohydrolase: purH (ANT_15440).
- 1-(5'-Phosphoribosyl)-5-formamido-4-imidazolecarboxamide <=> IMP. IMP + H2O <=> 1-(5'-Phosphoribosyl)-5-formamido-4-imidazolecarboxamide (R01127, EC 3.5.4.10). Catalysed by phosphoribosylaminoimidazolecarboxamide formyltransferase / IMP cyclohydrolase: purH.
- Isopentenyl phosphate <=> Isopentenyl diphosphate. ATP + Isopentenyl phosphate <=> ADP + Isopentenyl diphosphate (R10093, EC 2.7.4.26). Catalysed by isopentenyl phosphate kinase: ANT_15950.
- (S)-2-Hydroxyglutarate <=> 2-Oxoglutarate. (S)-2-Hydroxyglutarate + Quinone <=> 2-Oxoglutarate + Hydroquinone (R12217, EC 1.1.5.13). Catalysed by (S)-2-hydroxyglutarate dehydrogenase: ANT_17660.
- L-2-Aminoadipate <=> 2-Oxoadipate. L-2-Aminoadipate + 2-Oxoglutarate <=> 2-Oxoadipate + L-Glutamate (R01939, EC 2.6.1.39). Catalysed by 2-aminoadipate transaminase: ANT_14860.
- Hydroxypyruvate <=> D-Glycerate. D-Glycerate + NAD+ <=> Hydroxypyruvate + NADH + H+ (R01388, EC 1.1.1.26). Catalysed by glyoxylate reductase: ANT_16990.
- D-Glycerate <=> 2-Phospho-D-glycerate. D-Glycerate + ATP <=> 2-Phospho-D-glycerate + ADP (R08572, EC 2.7.1.165). Catalysed by glycerate 2-kinase: ANT_25230.
- L-Glutamate <=> L-Glutamyl-tRNA(Glu). tRNA(Glu) + L-Glutamate + ATP <=> L-Glutamyl-tRNA(Glu) + Diphosphate + AMP (R05578, EC 6.1.1.17). Catalysed by glutamyl-tRNA synthetase: gltX (ANT_09770).
- Uroporphyrinogen III <=> Coproporphyrinogen III. Uroporphyrinogen III <=> Coproporphyrinogen III + 4 CO2 (R03197, EC 4.1.1.37). Catalysed by uroporphyrinogen decarboxylase: ANT_11630, ANT_29640.
- Protoporphyrinogen IX <=> Protoporphyrin. Protoporphyrinogen IX + 3 Quinone <=> Protoporphyrin + 3 Hydroquinone (R09489, EC 1.3.5.3). Catalysed by menaquinone-dependent protoporphyrinogen oxidase: ANT_01010.
- Glyoxylate + L-Glutamate <=> 2-Oxoglutarate + Glycine. Glycine + 2-Oxoglutarate <=> Glyoxylate + L-Glutamate (R00372, EC 2.6.1.-). Catalysed by 2-aminoadipate transaminase: ANT_14860.
- Glyoxylate <=> Glycine. L-Alanine + Glyoxylate <=> Pyruvate + Glycine (R00369, EC 2.6.1.-). Catalysed by 2-aminoadipate transaminase: ANT_14860.
- 3-Ketoglutaryl-[acp] methyl ester <=> 3-Hydroxyglutaryl-[acp] methyl ester. 3-Ketoglutaryl-[acp] methyl ester + NADPH + H+ <=> 3-Hydroxyglutaryl-[acp] methyl ester + NADP+ (R10116, EC 1.1.1.100). Catalysed by 3-oxoacyl-[acyl-carrier protein] reductase: ANT_22510.
- 3-Ketopimeloyl-[acp] methyl ester <=> 3-Hydroxypimeloyl-[acp] methyl ester. 3-Ketopimeloyl-[acp] methyl ester + NADPH + H+ <=> 3-Hydroxypimeloyl-[acp] methyl ester + NADP+ (R10120, EC 1.1.1.100). Catalysed by 3-oxoacyl-[acyl-carrier protein] reductase: ANT_22510.
- Uridine <=> alpha-D-Ribose 1-phosphate. Uridine + Orthophosphate <=> Uracil + alpha-D-Ribose 1-phosphate (R01876, EC 2.4.2.2). Catalysed by pyrimidine-nucleoside phosphorylase: pdp (ANT_22870).
- Riboflavin <=> FMN. ATP + Riboflavin <=> ADP + FMN (R00549, EC 2.7.1.26). Catalysed by riboflavin kinase / FMN adenylyltransferase: ribF (ANT_02900).
- FMN <=> FAD. ATP + FMN <=> Diphosphate + FAD (R00161, EC 2.7.7.2). Catalysed by riboflavin kinase / FMN adenylyltransferase: ribF.
- 1,4-Dihydroxy-2-naphthoate + all-trans-Polyprenyl diphosphate <=> Demethylmenaquinol. all-trans-Polyprenyl diphosphate + 1,4-Dihydroxy-2-naphthoate <=> Demethylmenaquinol + Diphosphate + CO2 (R10757, EC 2.5.1.74). Catalysed by 1,4-dihydroxy-2-naphthoate polyprenyltransferase: ANT_03090, ANT_04940, menA (ANT_31450).
- Demethylmenaquinol <=> Menaquinol. Demethylmenaquinol + S-Adenosyl-L-methionine <=> Menaquinol + S-Adenosyl-L-homocysteine (R09736, EC 2.1.1.163). Catalysed by demethylmenaquinone methyltransferase / 2-methoxy-6-polyprenyl-1,4-benzoquinol methylase: ubiE (ANT_24730).
- 2-Methoxy-6-all-trans-polyprenyl-1,4-benzoquinol <=> 5-Methoxy-2-methyl-3-(all-trans-polyprenyl)benzene-1,4-diol. S-Adenosyl-L-methionine + 2-Methoxy-6-all-trans-polyprenyl-1,4-benzoquinol <=> S-Adenosyl-L-homocysteine + 5-Methoxy-2-methyl-3-(all-trans-polyprenyl)benzene-1,4-diol (R09737, EC 2.1.1.201). Catalysed by demethylmenaquinone methyltransferase / 2-methoxy-6-polyprenyl-1,4-benzoquinol methylase: ubiE.
- D-Xylulose <=> D-Xylulose 5-phosphate. ATP + D-Xylulose <=> ADP + D-Xylulose 5-phosphate (R01639, EC 2.7.1.17). Catalysed by xylulokinase: xylB (ANT_24910).
- Cob(II)yrinate a,c diamide <=> Adenosyl cobyrinate a,c diamide. 2 ATP + 2 Cob(II)yrinate a,c diamide + [Reduced NADPH---hemoprotein reductase] <=> 2 Triphosphate + 2 Adenosyl cobyrinate a,c diamide + [Oxidized NADPH---hemoprotein reductase] (R12184, EC 2.5.1.17). Catalysed by cob(I)alamin adenosyltransferase: ANT_11280.
- trans-Cinnamate <=> cis-3-(3-Carboxyethenyl)-3,5-cyclohexadiene-1,2-diol. trans-Cinnamate + Oxygen + NADH + H+ <=> cis-3-(3-Carboxyethenyl)-3,5-cyclohexadiene-1,2-diol + NAD+ (R06783, EC 1.14.12.19). Catalysed by 3-phenylpropionate/trans-cinnamate dioxygenase ferredoxin component: ANT_17920.
- Nicotinate D-ribonucleotide <=> Deamino-NAD+. ATP + Nicotinate D-ribonucleotide <=> Diphosphate + Deamino-NAD+ (R03005, EC 2.7.7.18). Catalysed by nicotinate-nucleotide adenylyltransferase: nadD (ANT_13190).
- Deamino-NAD+ <=> NAD+. ATP + Deamino-NAD+ + Ammonia <=> AMP + Diphosphate + NAD+ (R00189, EC 6.3.1.5). Catalysed by NAD+ synthase: nadE (ANT_07770), nadE (ANT_20050).
- L-Leucine <=> 4-Methyl-2-oxopentanoate. L-Leucine + 2-Oxoglutarate <=> 4-Methyl-2-oxopentanoate + L-Glutamate (R01090, EC 2.6.1.42). Catalysed by branched-chain amino acid aminotransferase: ilvE, ANT_14540.
- Isopenicillin N <=> Penicillin N (R04147, EC 5.1.1.17). Catalysed by isopenicillin-N epimerase: ANT_18540.
- 5,10-Methylenetetrahydromethanopterin <=> 5-Methyl-5,6,7,8-tetrahydromethanopterin. 5,10-Methylenetetrahydromethanopterin + Reduced coenzyme F420 <=> 5-Methyl-5,6,7,8-tetrahydromethanopterin + Coenzyme F420 (R04464, EC 1.5.98.2). Catalysed by 5,10-methylenetetrahydromethanopterin reductase: ANT_14450.
- Anthraniloyl-CoA <=> 2-Methylquinolin-4-ol. Anthraniloyl-CoA + 2 Malonyl-CoA <=> 2-Methylquinolin-4-ol + 3 CO2 + 3 CoA (R12049, EC 2.3.1.-). Catalysed by acyl carrier protein: acpP (ANT_20560).
- Indoleglycerol phosphate <=> Indole. Indoleglycerol phosphate <=> Indole + D-Glyceraldehyde 3-phosphate (R02340, EC 4.2.1.20). Catalysed by tryptophan synthase alpha chain: trpA; tryptophan synthase beta chain: trpB; tryptophan synthase beta chain: trpB.
- 2-Dehydropantoate <=> (R)-Pantoate. (R)-Pantoate + NADP+ <=> 2-Dehydropantoate + NADPH + H+ (R02472, EC 1.1.1.169). Catalysed by 2-dehydropantoate 2-reductase: ANT_20830.
- Nitrite <=> Nitric oxide. Nitric oxide + H2O + Ferricytochrome c <=> Nitrite + Ferrocytochrome c + H+ (R00783, EC 1.7.2.1). Catalysed by nitrite reductase (NO-forming) / hydroxylamine reductase: nirS (ANT_27710).
- Nitrite <=> Nitric oxide. Nitric oxide + H2O + Oxidized azurin <=> Nitrite + Reduced azurin + H+ (R00785, EC 1.7.2.1). Catalysed by nitrite reductase (NO-forming) / hydroxylamine reductase: nirS.
- 5,10-Methylenetetrahydrofolate <=> 5-Methyltetrahydrofolate. 5-Methyltetrahydrofolate + NAD+ <=> 5,10-Methylenetetrahydrofolate + NADH + H+ (R07168, EC 1.5.1.54). Catalysed by methionine synthase / methylenetetrahydrofolate reductase (NADH): ANT_11950.
- 2-Oxo-3-hydroxy-4-phosphobutanoate <=> O-Phospho-4-hydroxy-L-threonine. O-Phospho-4-hydroxy-L-threonine + 2-Oxoglutarate <=> 2-Oxo-3-hydroxy-4-phosphobutanoate + L-Glutamate (R05085, EC 2.6.1.52). Catalysed by phosphoserine aminotransferase: serC.
- Thiamin monophosphate <=> Thiamine. Thiamin monophosphate + H2O <=> Thiamine + Orthophosphate (R02135, EC 3.1.3.100). Catalysed by ribosome biogenesis GTPase / thiamine phosphate phosphatase: engC (ANT_02800).
- Thiamine <=> Thiamin diphosphate. ATP + Thiamine <=> AMP + Thiamin diphosphate (R00619, EC 2.7.6.2). Catalysed by thiamine pyrophosphokinase: thiN (ANT_06690).
- UDP-N-acetyl-alpha-D-glucosamine <=> UDP-2-acetamido-2,6-dideoxy-beta-L-arabino-hexos-4-ulose. UDP-N-acetyl-alpha-D-glucosamine <=> UDP-2-acetamido-2,6-dideoxy-beta-L-arabino-hexos-4-ulose + H2O (R09697, EC 4.2.1.115). Catalysed by UDP-N-acetylglucosamine 4,6-dehydratase: ANT_06340.
- 5,6-Dihydrouracil <=> 3-Ureidopropionate. 5,6-Dihydrouracil + H2O <=> 3-Ureidopropionate (R02269, EC 3.5.2.2). Catalysed by dihydropyrimidinase: ANT_00270.
- (R)-5,6-Dihydrothymine <=> (R)-3-Ureidoisobutyrate. (R)-5,6-Dihydrothymine + H2O <=> (R)-3-Ureidoisobutyrate (R03055, EC 3.5.2.2). Catalysed by dihydropyrimidinase: ANT_00270.
- (S)-Dihydroorotate <=> Orotate. (S)-Dihydroorotate + Fumarate <=> Orotate + Succinate (R01867, EC 1.3.98.1). Catalysed by dihydroorotate dehydrogenase (fumarate): ANT_28310.
- (S)-Dihydroorotate <=> Orotate. (S)-Dihydroorotate + NAD+ <=> Orotate + H+ + NADH (R01869, EC 1.3.1.14). Catalysed by dihydroorotate dehydrogenase (NAD+) catalytic subunit: ANT_09400.
- Pimeloyl-[acyl-carrier protein] <=> 8-Amino-7-oxononanoate. Pimeloyl-[acyl-carrier protein] + L-Alanine <=> 8-Amino-7-oxononanoate + Acyl-carrier protein + CO2 (R10124, EC 2.3.1.47). Catalysed by 8-amino-7-oxononanoate synthase: ANT_18040.
- Pimeloyl-CoA <=> 8-Amino-7-oxononanoate. Pimeloyl-CoA + L-Alanine <=> 8-Amino-7-oxononanoate + CoA + CO2 (R03210, EC 2.3.1.47). Catalysed by 8-amino-7-oxononanoate synthase: ANT_18040.
- L-Threonine <=> 2-Oxobutanoate. L-Threonine <=> 2-Oxobutanoate + Ammonia (R00996, EC 4.3.1.19). Catalysed by threonine dehydratase: ANT_13350.
- (Gal)1 (GlcNAc)2 (S)1 <=> (Gal)1 (GlcNAc)1 (S)1. G13074 + H2O <=> G01391 + N-Acetyl-D-glucosamine (R07809, EC 3.2.1.52). Catalysed by hexosaminidase: ANT_25590.
- (Gal)1 (GlcNAc)2 (S)2 <=> (Gal)1 (GlcNAc)1 (S)1. G13073 + H2O <=> G01391 + N-Acetyl-D-glucosamine 6-sulfate (R07810, EC 3.2.1.52). Catalysed by hexosaminidase: ANT_25590.
- N-Acetyl-D-mannosamine 6-phosphate <=> N-Acetylneuraminate 9-phosphate. N-Acetylneuraminate 9-phosphate + Orthophosphate <=> N-Acetyl-D-mannosamine 6-phosphate + Phosphoenolpyruvate + H2O (R04435, EC 2.5.1.56). Catalysed by N-acetylneuraminate synthase: ANT_06470.
- Ammonia <=> L-Glutamine. ATP + L-Glutamate + Ammonia <=> ADP + Orthophosphate + L-Glutamine (R00253, EC 6.3.1.2). Catalysed by glutamine synthetase: glnA (ANT_13030).
- (2R)-O-Phospho-3-sulfolactate <=> (2R)-3-Sulfolactate. (2R)-O-Phospho-3-sulfolactate + H2O <=> (2R)-3-Sulfolactate + Orthophosphate (R05789, EC 3.1.3.71). Catalysed by 2-phosphosulfolactate phosphatase: ANT_22710.
- D-Glyceraldehyde <=> D-Glycerate. D-Glyceraldehyde + H2O + Oxidized ferredoxin <=> D-Glycerate + H+ + Reduced ferredoxin (R08571, EC 1.2.7.5). Catalysed by aldehyde:ferredoxin oxidoreductase: ANT_14670, ANT_16440, ANT_17220.
- Sedoheptulose 7-phosphate <=> D-glycero-beta-D-manno-Heptose 7-phosphate (R05645, EC 5.3.1.28). Catalysed by D-sedoheptulose 7-phosphate isomerase: ANT_15770.
- D-glycero-beta-D-manno-Heptose 1,7-bisphosphate <=> D-glycero-beta-D-manno-Heptose 1-phosphate. D-glycero-beta-D-manno-Heptose 1,7-bisphosphate + H2O <=> D-glycero-beta-D-manno-Heptose 1-phosphate + Orthophosphate (R05647, EC 3.1.3.82). Catalysed by D-glycero-D-manno-heptose 1,7-bisphosphate phosphatase: gmhB.
- L-Ribulose 5-phosphate <=> D-Xylulose 5-phosphate (R05850, EC 5.1.3.4). Catalysed by L-ribulose-5-phosphate 4-epimerase: ANT_13660.
- UDP-glucose <=> Amylose. UDP-glucose + Amylose <=> UDP + Amylose (R00292, EC 2.4.1.11). Catalysed by glycogen synthase: ANT_31460.
- L-Serine <=> Pyruvate. L-Serine <=> Pyruvate + Ammonia (R00220, EC 4.3.1.17, 4.3.1.19). Catalysed by L-serine dehydratase: ANT_16360; threonine dehydratase: ANT_13350.
- UDP-N-acetyl-alpha-D-glucosamine <=> UDP-N-acetyl-2-amino-2-deoxy-D-glucuronate. UDP-N-acetyl-alpha-D-glucosamine + 2 NAD+ + H2O <=> UDP-N-acetyl-2-amino-2-deoxy-D-glucuronate + 2 NADH + 2 H+ (R00421, EC 1.1.1.136). Catalysed by UDP-N-acetyl-D-glucosamine dehydrogenase: ANT_31630.
- 1D-myo-Inositol 3-phosphate <=> myo-Inositol. 1D-myo-Inositol 3-phosphate + H2O <=> myo-Inositol + Orthophosphate (R01187, EC 3.1.3.25). Catalysed by myo-inositol-1(or 4)-monophosphatase: suhB (ANT_05880).
- UDP-alpha-D-galactose <=> UDP-glucose. UDP-glucose <=> UDP-alpha-D-galactose (R00291, EC 5.1.3.2). Catalysed by UDP-glucose 4-epimerase: ANT_08530, ANT_15830, galE (ANT_29570).
- 1-Acyl-sn-glycerol 3-phosphate <=> Phosphatidate. Phosphatidate + CoA <=> 1-Acyl-sn-glycerol 3-phosphate + Acyl-CoA (R02241, EC 2.3.1.51). Catalysed by 1-acyl-sn-glycerol-3-phosphate acyltransferase: ANT_07530, ANT_30860.
- delta-Carotene <=> alpha-Carotene (R06962, EC 5.5.1.19). Catalysed by lycopene beta-cyclase: ANT_14930.
- N-Acetylmuramic acid 6-phosphate <=> N-Acetylmuramate. N-Acetylmuramic acid 6-phosphate + H2O <=> N-Acetylmuramate + Orthophosphate (R11785, EC 3.1.3.105). Catalysed by N-acetyl-D-muramate 6-phosphate phosphatase: ANT_19610.
- 4-Aminobutanoate <=> Succinate semialdehyde. 4-Aminobutanoate + 2-Oxoglutarate <=> Succinate semialdehyde + L-Glutamate (R01648, EC 2.6.1.19). Catalysed by 4-aminobutyrate aminotransferase: ANT_13290.
- Phosphatidate <=> CDP-diacylglycerol. CTP + Phosphatidate <=> Diphosphate + CDP-diacylglycerol (R01799, EC 2.7.7.41). Catalysed by phosphatidate cytidylyltransferase: cdsA (ANT_03490).
- L-Arogenate <=> L-Phenylalanine. L-Arogenate <=> L-Phenylalanine + H2O + CO2 (R00691, EC 4.2.1.51, 4.2.1.91). Catalysed by arogenate/prephenate dehydratase: ANT_03360.
- N-Acetyl-D-mannosamine <=> N-Acetylneuraminate. N-Acetylneuraminate + Orthophosphate <=> N-Acetyl-D-mannosamine + Phosphoenolpyruvate + H2O (R01804, EC 2.5.1.56). Catalysed by N-acetylneuraminate synthase: ANT_06470.
- L-Glutamate 5-semialdehyde <=> L-Glutamate. L-Glutamate 5-semialdehyde + NADP+ + H2O <=> L-Glutamate + NADPH + H+ (R13148, EC 1.2.1.88). Catalysed by 1-pyrroline-5-carboxylate dehydrogenase: ANT_02040.
- Nitrite <=> Ammonia. Ammonia + 2 H2O + 6 Ferricytochrome c <=> Nitrite + 6 Ferrocytochrome c + 6 H+ (R05712, EC 1.7.2.2). Catalysed by nitrite reductase (cytochrome c-552): nrfA (ANT_29060); cytochrome c nitrite reductase small subunit: nrfH (ANT_29050).
- Starch <=> D-Glucose 1-phosphate. Starch + Orthophosphate <=> Amylose + D-Glucose 1-phosphate (R02111, EC 2.4.1.1). Catalysed by glycogen phosphorylase: glgP (ANT_05040); 4-alpha-glucanotransferase: malQ (ANT_21030).
- Hexadecanoic acid <=> Palmitoyl-CoA. ATP + Hexadecanoic acid + CoA <=> AMP + Palmitoyl-CoA + Diphosphate (R01280, EC 6.2.1.3). Catalysed by long-chain-fatty-acid---CoA ligase: ANT_20010, ANT_20030, fadD (ANT_20900), ANT_28660.
- Ubiquinone + NADH + H+ => Ubiquinol + NAD+. Ubiquinone + NADH + H+ + 4 H+ <=> Ubiquinol + NAD+ + 4 H+ (R11945, EC 7.1.1.2). Catalysed by NADH-quinone oxidoreductase subunit A: nuoA (ANT_08290), ANT_10410; NADH-quinone oxidoreductase subunit B: nuoB (ANT_08300), ANT_18240; NADH-quinone oxidoreductase subunit C: nuoC (ANT_08310); NADH-quinone oxidoreductase subunit D: nuoD (ANT_08320); NADH-quinone oxidoreductase subunit E: nuoE (ANT_08330), ANT_17770, ANT_17810; NADH-quinone oxidoreductase subunit F: nuoF (ANT_08340); NADH-quinone oxidoreductase subunit G: nuoG (ANT_08350); NADH-quinone oxidoreductase subunit H: nuoH (ANT_08360), nuoH (ANT_10420), ANT_22020; NADH-quinone oxidoreductase subunit I: nuoI (ANT_08370), ANT_18220; NADH-quinone oxidoreductase subunit J: nuoJ (ANT_08380), ANT_10430; NADH-quinone oxidoreductase subunit K: nuoK (ANT_08390), ANT_22090; NADH-quinone oxidoreductase subunit L: nuoL (ANT_08400), ANT_10450, ANT_22080; NADH-quinone oxidoreductase subunit M: nuoM (ANT_08410), nuoM (ANT_10460), nuoM (ANT_10470); NADH-quinone oxidoreductase subunit N: ANT_00310, nuoN (ANT_08420), ANT_10480; bidirectional [NiFe] hydrogenase diaphorase subunit: hoxE (ANT_12510); bidirectional [NiFe] hydrogenase diaphorase subunit: hoxF (ANT_12520); bidirectional [NiFe] hydrogenase diaphorase subunit: hoxU (ANT_12530); NADH-quinone oxidoreductase subunit C/D: nuoC_nuoD (ANT_18230).
- D-Ribose 5-phosphate <=> 5-Phospho-alpha-D-ribose 1-diphosphate. ATP + D-Ribose 5-phosphate <=> AMP + 5-Phospho-alpha-D-ribose 1-diphosphate (R01049, EC 2.7.6.1). Catalysed by ribose-phosphate pyrophosphokinase: prs (ANT_12630).
